AGORA2 Sarcina nov ERR1022285: Heme synthesis
Organism: Sarcina nov ERR1022285
5 reactions and 5 genes.

reaction | equation | compartment | EC | gene rule | PMID
Coproporphyrinogen Oxidase (O2 Required) | Coproporphyrinogen III + 2 H+ + O2 → 2 CO2 + 2 H2O + Protoporphyrinogen IX | cytosol | 1.3.3.3 | ERR1022285.contigs.RAST.CDS.2380 | -
glutamate-1-semialdehyde aminotransferase | L-Glutamate 1-semialdehyde ⇌ 5-Amino-4-oxopentanoate | cytosol | 5.4.3.8 | ERR1022285.contigs.RAST.CDS.524 | -
Porphobilinogen Synthase | 2 5-Amino-4-oxopentanoate → 2 H2O + H+ + Porphobilinogen | cytosol | 4.2.1.24 | ERR1022285.contigs.RAST.CDS.523 | -
Hydroxymethylbilane Synthase | H2O + 4 Porphobilinogen → Hydroxymethylbilane + 4 Ammonium | cytosol | 2.5.1.61, 4.3.1.8 | ERR1022285.contigs.RAST.CDS.521 | -
Uroporphyrinogen-Iii Synthase | Hydroxymethylbilane → H2O + Uroporphyrinogen III | cytosol | 4.2.1.75 | ERR1022285.contigs.RAST.CDS.522 | -

Genes: ERR1022285.contigs.RAST.CDS.2380, ERR1022285.contigs.RAST.CDS.524, ERR1022285.contigs.RAST.CDS.521, ERR1022285.contigs.RAST.CDS.523, ERR1022285.contigs.RAST.CDS.522